A KEGG organism pathway
Organism: Streptococcus agalactiae 138spar (Prokaryotes > Bacteria > Bacilli > Streptococcus)
Derived from the reference map by orthology, which does not show that the pathway is active here.

Reactions
- UDP-N-acetyl-alpha-D-glucosamine => UDP-N-acetyl-3-(1-carboxyvinyl)-D-glucosamine. Phosphoenolpyruvate + UDP-N-acetyl-alpha-D-glucosamine <=> UDP-N-acetyl-3-(1-carboxyvinyl)-D-glucosamine + Orthophosphate (R00660, EC 2.5.1.7). Catalysed by UDP-N-acetylglucosamine 1-carboxyvinyltransferase: DN94_04000, DN94_04115.
- UDP-N-acetyl-3-(1-carboxyvinyl)-D-glucosamine => UDP-N-acetylmuramate. UDP-N-acetylmuramate + NAD+ <=> UDP-N-acetyl-3-(1-carboxyvinyl)-D-glucosamine + NADH + H+ (R03191, EC 1.3.1.98). Catalysed by UDP-N-acetylmuramate dehydrogenase: murB (DN94_05155).
- UDP-N-acetylmuramate => UDP-N-acetylmuramoyl-L-alanine. ATP + UDP-N-acetylmuramate + L-Alanine <=> ADP + Orthophosphate + UDP-N-acetylmuramoyl-L-alanine (R03193, EC 6.3.2.8). Catalysed by UDP-N-acetylmuramate--alanine ligase: DN94_07210.
- UDP-N-acetylmuramoyl-L-alanine => UDP-N-acetylmuramoyl-L-alanyl-D-glutamate. ATP + UDP-N-acetylmuramoyl-L-alanine + D-Glutamate <=> ADP + Orthophosphate + UDP-N-acetylmuramoyl-L-alanyl-D-glutamate (R02783, EC 6.3.2.9). Catalysed by UDP-N-acetylmuramoylalanine--D-glutamate ligase: murD (DN94_02670).
- UDP-N-acetylmuramoyl-L-alanyl-D-glutamate => UDP-N-acetylmuramoyl-L-alanyl-gamma-D-glutamyl-L-lysine. ATP + UDP-N-acetylmuramoyl-L-alanyl-D-glutamate + L-Lysine <=> ADP + Orthophosphate + UDP-N-acetylmuramoyl-L-alanyl-gamma-D-glutamyl-L-lysine (R02786, EC 6.3.2.7). Catalysed by UDP-N-acetylmuramoyl-L-alanyl-D-glutamate-L-lysine ligase: DN94_06190.
- UDP-N-acetylmuramoyl-L-alanyl-gamma-D-glutamyl-L-lysine + D-Alanyl-D-alanine => UDPMurNAc(oyl-L-Ala-D-gamma-Glu-L-Lys-D-Ala-D-Ala). ATP + UDP-N-acetylmuramoyl-L-alanyl-gamma-D-glutamyl-L-lysine + D-Alanyl-D-alanine <=> ADP + Orthophosphate + UDPMurNAc(oyl-L-Ala-D-gamma-Glu-L-Lys-D-Ala-D-Ala) (R04573, EC 6.3.2.10). Catalysed by UDP-N-acetylmuramoyl-tripeptide--D-alanyl-D-alanine ligase: DN94_03620.
- UDPMurNAc(oyl-L-Ala-D-gamma-Glu-L-Lys-D-Ala-D-Ala) + di-trans,poly-cis-Undecaprenyl phosphate => MurAc(oyl-L-Ala-D-gamma-Glu-L-Lys-D-Ala-D-Ala)-diphospho-undecaprenol. UDPMurNAc(oyl-L-Ala-D-gamma-Glu-L-Lys-D-Ala-D-Ala) + di-trans,poly-cis-Undecaprenyl phosphate <=> UMP + MurAc(oyl-L-Ala-D-gamma-Glu-L-Lys-D-Ala-D-Ala)-diphospho-undecaprenol (R05629, EC 2.7.8.13). Catalysed by phospho-N-acetylmuramoyl-pentapeptide-transferase: DN94_00350.
- MurAc(oyl-L-Ala-D-gamma-Glu-L-Lys-D-Ala-D-Ala)-diphospho-undecaprenol => Undecaprenyl-diphospho-N-acetylmuramoyl-(N-acetylglucosamine)-L-alanyl-gamma-D-glutamyl-L-lysyl-D-alanyl-D-alanine. MurAc(oyl-L-Ala-D-gamma-Glu-L-Lys-D-Ala-D-Ala)-diphospho-undecaprenol + UDP-N-acetyl-alpha-D-glucosamine <=> Undecaprenyl-diphospho-N-acetylmuramoyl-(N-acetylglucosamine)-L-alanyl-gamma-D-glutamyl-L-lysyl-D-alanyl-D-alanine + UDP (R05662, EC 2.4.1.227). Catalysed by UDP-N-acetylglucosamine--N-acetylmuramyl-(pentapeptide) pyrophosphoryl-undecaprenol N-acetylglucosamine transferase: DN94_02675.
- Undecaprenyl-diphospho-N-acetylmuramoyl-(N-acetylglucosamine)-L-alanyl-gamma-D-glutamyl-L-lysyl-D-alanyl-D-alanine => Undecaprenyl-diphospho-N-acetylmuramoyl-(N-acetylglucosamine)-L-alanyl-D-isoglutaminyl-L-lysyl-D-alanyl-D-alanine. ATP + Undecaprenyl-diphospho-N-acetylmuramoyl-(N-acetylglucosamine)-L-alanyl-gamma-D-glutamyl-L-lysyl-D-alanyl-D-alanine + Ammonia <=> ADP + Orthophosphate + Undecaprenyl-diphospho-N-acetylmuramoyl-(N-acetylglucosamine)-L-alanyl-D-isoglutaminyl-L-lysyl-D-alanyl-D-alanine (R05030, EC 6.3.5.13). Catalysed by lipid II isoglutaminyl synthase (glutamine-hydrolysing): DN94_04200; lipid II isoglutaminyl synthase (glutamine-hydrolysing): DN94_04205.
- Undecaprenyl-diphospho-N-acetylmuramoyl-(N-acetylglucosamine)-L-alanyl-gamma-D-glutamyl-L-lysyl-D-alanyl-D-alanine => Undecaprenyl-diphospho-N-acetylmuramoyl-(N-acetylglucosamine)-L-alanyl-gamma-D-glutamyl-L-lysyl-(L-alanyl)-D-alanyl-D-alanine. L-Alanyl-tRNA + Undecaprenyl-diphospho-N-acetylmuramoyl-(N-acetylglucosamine)-L-alanyl-gamma-D-glutamyl-L-lysyl-D-alanyl-D-alanine <=> tRNA(Ala) + Undecaprenyl-diphospho-N-acetylmuramoyl-(N-acetylglucosamine)-L-alanyl-gamma-D-glutamyl-L-lysyl-(L-alanyl)-D-alanyl-D-alanine (R08779, EC 2.3.2.10). Catalysed by serine/alanine adding enzyme: DN94_02835.
- Undecaprenyl-diphospho-N-acetylmuramoyl-(N-acetylglucosamine)-L-alanyl-gamma-D-glutamyl-L-lysyl-(L-alanyl)-D-alanyl-D-alanine => Undecaprenyl-diphospho-N-acetylmuramoyl-(N-acetylglucosamine)-L-alanyl-gamma-D-glutamyl-L-lysyl-(L-alanyl-L-alanyl)-D-alanyl-D-alanine. L-Alanyl-tRNA + Undecaprenyl-diphospho-N-acetylmuramoyl-(N-acetylglucosamine)-L-alanyl-gamma-D-glutamyl-L-lysyl-(L-alanyl)-D-alanyl-D-alanine <=> tRNA(Ala) + Undecaprenyl-diphospho-N-acetylmuramoyl-(N-acetylglucosamine)-L-alanyl-gamma-D-glutamyl-L-lysyl-(L-alanyl-L-alanyl)-D-alanyl-D-alanine (R08780, EC 2.3.2.-). Catalysed by alanine adding enzyme: DN94_02830.
- UDP-N-acetylmuramoyl-L-alanyl-gamma-D-glutamyl-meso-2,6-diaminopimelate + D-Alanyl-D-alanine => UDP-N-acetylmuramoyl-L-alanyl-D-glutamyl-6-carboxy-L-lysyl-D-alanyl-D-alanine. ATP + UDP-N-acetylmuramoyl-L-alanyl-gamma-D-glutamyl-meso-2,6-diaminopimelate + D-Alanyl-D-alanine <=> ADP + Orthophosphate + UDP-N-acetylmuramoyl-L-alanyl-D-glutamyl-6-carboxy-L-lysyl-D-alanyl-D-alanine (R04617, EC 6.3.2.10). Catalysed by UDP-N-acetylmuramoyl-tripeptide--D-alanyl-D-alanine ligase: DN94_03620.
- UDP-N-acetylmuramoyl-L-alanyl-D-glutamyl-6-carboxy-L-lysyl-D-alanyl-D-alanine + di-trans,poly-cis-Undecaprenyl phosphate => Undecaprenyl-diphospho-N-acetylmuramoyl-L-alanyl-D-glutamyl-meso-2,6-diaminopimeloyl-D-alanyl-D-alanine. UDP-N-acetylmuramoyl-L-alanyl-D-glutamyl-6-carboxy-L-lysyl-D-alanyl-D-alanine + di-trans,poly-cis-Undecaprenyl phosphate <=> UMP + Undecaprenyl-diphospho-N-acetylmuramoyl-L-alanyl-D-glutamyl-meso-2,6-diaminopimeloyl-D-alanyl-D-alanine (R05630, EC 2.7.8.13). Catalysed by phospho-N-acetylmuramoyl-pentapeptide-transferase: DN94_00350.
- Undecaprenyl-diphospho-N-acetylmuramoyl-L-alanyl-D-glutamyl-meso-2,6-diaminopimeloyl-D-alanyl-D-alanine => Undecaprenyl-diphospho-N-acetylmuramoyl-(N-acetylglucosamine)-L-alanyl-D-glutamyl-meso-2,6-diaminopimeloyl-D-alanyl-D-alanine. Undecaprenyl-diphospho-N-acetylmuramoyl-L-alanyl-D-glutamyl-meso-2,6-diaminopimeloyl-D-alanyl-D-alanine + UDP-N-acetyl-alpha-D-glucosamine <=> Undecaprenyl-diphospho-N-acetylmuramoyl-(N-acetylglucosamine)-L-alanyl-D-glutamyl-meso-2,6-diaminopimeloyl-D-alanyl-D-alanine + UDP (R05032, EC 2.4.1.227). Catalysed by UDP-N-acetylglucosamine--N-acetylmuramyl-(pentapeptide) pyrophosphoryl-undecaprenol N-acetylglucosamine transferase: DN94_02675.
- UDP-N-acetyl-3-(1-carboxyvinyl)-D-glucosamine => UDP-N-acetylmuramate. UDP-N-acetylmuramate + NADP+ <=> UDP-N-acetyl-3-(1-carboxyvinyl)-D-glucosamine + NADPH + H+ (R03192, EC 1.3.1.98). Catalysed by UDP-N-acetylmuramate dehydrogenase: murB.
- D-Alanine <=> D-Alanyl-D-alanine. ATP + 2 D-Alanine <=> ADP + Orthophosphate + D-Alanyl-D-alanine (R01150, EC 6.3.2.4). Catalysed by D-alanine-D-alanine ligase: DN94_03615.
- di-trans,poly-cis-Undecaprenol => di-trans,poly-cis-Undecaprenyl phosphate. ATP + di-trans,poly-cis-Undecaprenol <=> ADP + di-trans,poly-cis-Undecaprenyl phosphate (R05626, EC 2.7.1.66). Catalysed by undecaprenol kinase: DN94_06700.
- trans,trans-Farnesyl diphosphate => di-trans,poly-cis-Undecaprenyl diphosphate. trans,trans-Farnesyl diphosphate + 8 Isopentenyl diphosphate <=> di-trans,poly-cis-Undecaprenyl diphosphate + 8 Diphosphate (R06447, EC 2.5.1.31). Catalysed by undecaprenyl diphosphate synthase: DN94_08380.
- di-trans,poly-cis-Undecaprenyl diphosphate => di-trans,poly-cis-Undecaprenyl phosphate. di-trans,poly-cis-Undecaprenyl diphosphate + H2O <=> di-trans,poly-cis-Undecaprenyl phosphate + Orthophosphate (R05627, EC 3.6.1.27). Catalysed by undecaprenyl-diphosphatase: DN94_01750.

Other genes on the map
- DN94_00400: penicillin-binding protein [K05366; EC 2.4.99.28, 3.4.16.4]
- DN94_08875: penicillin-binding protein [K12555; EC 2.4.99.28, 3.4.16.4]
- DN94_03585: cell division protein FtsW [K03588; EC 2.4.99.28]
- DN94_03005: rod shape-determining protein RodA [K05837; EC 2.4.99.28]
- DN94_01795: peptidase M15 [K07258; EC 3.4.16.4]
- DN94_01525: D-alanyl-D-alanine carboxypeptidase [K07260; EC 3.4.17.14]
- DN94_01875: transglycosylase [K03693]
- DN94_03605: penicillin-binding protein 2B [K00687]
- DN94_00345: penicillin-binding protein [K12556]

Name of this pathway: Peptidoglycan biosynthesis - Streptococcus agalactiae 138spar
KEGG pathway sagc00550
Class: Metabolism > Glycan biosynthesis and metabolism
